# Cardiolipin Biosynthesis CL(i-14:0/i-16:0/a-17:0/i-17:0) (SMP0063020, PW063979)

Organism: Homo sapiens
Category: Metabolite Pathway / Disease

## Summary
Cardiolipin (CL) is an important component of the inner mitochondrial membrane where it constitutes about 20% of the total lipid composition. It is essential for the optimal function of numerous enzymes that are involved in mitochondrial energy metabolism. (Wikipedia) Cardiolipin biosynthesis occurs mainly in the mitochondria, but there also exists an alternative synthesis route for CDP-diacylglycerol that takes place in the endoplasmic reticulum. This second route may supplement this pathway. All membrane-localized enzymes are coloured dark green in the image. First, dihydroxyacetone phosphate (or glycerone phosphate) from glycolysis is used by the cytosolic enzyme glycerol-3-phosphate dehydrogenase [NAD(+)] to synthesize sn-glycerol 3-phosphate. Second, the mitochondrial outer membrane enzyme glycerol-3-phosphate acyltransferase esterifies an acyl-group to the sn-1 position of sn-glycerol 3-phosphate to form 1-acyl-sn-glycerol 3-phosphate (lysophosphatidic acid or LPA). Third, the enzyme 1-acyl-sn-glycerol-3-phosphate acyltransferase converts LPA into phosphatidic acid (PA or 1,2-diacyl-sn-glycerol 3-phosphate) by esterifying an acyl-group to the sn-2 position of the glycerol backbone. PA is then transferred to the inner mitochondrial membrane to continue cardiolipin synthesis. Fourth, magnesium-dependent phosphatidate cytidylyltransferase catalyzes the conversion of PA into CDP-diacylglycerol. Fifth, CDP-diacylglycerol--glycerol-3-phosphate 3-phosphatidyltransferase synthesizes phosphatidylglycerophosphate (PGP). Sixth, phosphatidylglycerophosphatase and protein-tyrosine phosphatase dephosphorylates PGP to form phosphatidylglycerol (PG). Last, cardiolipin synthase catalyzes the synthesis of cardiolipin by transferring a phosphatidyl group from a second CDP-diacylglycerol to PG. It requires a divalent metal cation cofactor. Newly synthesized cardiolipins undergo remodeling, a process carried out by the enzyme tafazzin. A mutated tafazzin gene disrupts this post-synthetic remodeling and causes Barth syndrome (BTHS), an X-linked human disease (PMID: 16973164). BTHS patients seem to lack acyl specificity and consequently, many potential cardiolipin species can exist (PMID: 16226238).

## Proteins
Phosphatidate cytidylyltransferase 2 (CDS2, O95674); Cardiolipin synthase (CRLS1, Q9UJA2); CDP-diacylglycerol--glycerol-3-phosphate 3-phosphatidyltransferase, mitochondrial (PGS1, Q32NB8); Glycerol-3-phosphate acyltransferase 1, mitochondrial (GPAM, Q9HCL2); Glycerol-3-phosphate dehydrogenase [NAD(+)], cytoplasmic (GPD1, P21695); Phosphatidylglycerophosphatase and protein-tyrosine phosphatase 1 (PTPMT1, Q8WUK0); 1-acyl-sn-glycerol-3-phosphate acyltransferase epsilon (AGPAT5, Q9NUQ2)

## Metabolites
CDP-DG(a-17:0/i-17:0); CDP-DG(i-14:0/i-16:0); CL(i-14:0/i-16:0/a-17:0/i-17:0); Coenzyme A; Cytidine monophosphate; Cytidine triphosphate; Dihydroxyacetone phosphate; Glycerol 3-phosphate; Hydrogen Ion; Isohexadecanoyl-CoA; Isotetradecanoyl-CoA; LPA(i-14:0/0:0); NAD; NADH; PA(i-14:0/i-16:0); PG(i-14:0/i-16:0); PGP(i-14:0/i-16:0); Phosphate; Pyrophosphate; Water

## Steps
1. NADH + Dihydroxyacetone phosphate + Hydrogen Ion => NAD + Glycerol 3-phosphate; catalysed by Glycerol-3-phosphate dehydrogenase [NAD(+)], cytoplasmic (GPD1)
2. Isotetradecanoyl-CoA + Glycerol 3-phosphate => Coenzyme A + LPA(i-14:0/0:0); catalysed by Glycerol-3-phosphate acyltransferase 1, mitochondrial (GPAM)
3. LPA(i-14:0/0:0) + Isohexadecanoyl-CoA => Coenzyme A + PA(i-14:0/i-16:0); catalysed by 1-acyl-sn-glycerol-3-phosphate acyltransferase epsilon (AGPAT5)
4. Cytidine triphosphate + PA(i-14:0/i-16:0) => CDP-DG(i-14:0/i-16:0) + Pyrophosphate; catalysed by Phosphatidate cytidylyltransferase 2 (CDS2); EC 2.7.7.41
5. CDP-DG(i-14:0/i-16:0) + Glycerol 3-phosphate => Cytidine monophosphate + PGP(i-14:0/i-16:0); catalysed by CDP-diacylglycerol--glycerol-3-phosphate 3-phosphatidyltransferase, mitochondrial (PGS1); EC 2.7.8.5
6. Water + PGP(i-14:0/i-16:0) => PG(i-14:0/i-16:0) + Phosphate; catalysed by Phosphatidylglycerophosphatase and protein-tyrosine phosphatase 1 (PTPMT1)
7. CDP-DG(a-17:0/i-17:0) + PG(i-14:0/i-16:0) => Cytidine monophosphate + CL(i-14:0/i-16:0/a-17:0/i-17:0); catalysed by Cardiolipin synthase (CRLS1)

## Linked pathways
Glycolysis via Dihydroxyacetone phosphate

## References
PMID 16678169, PMID 21173190, PMID 22409430, PMID 18238778, PMID 16460752, PMID 24549054, PMID 7772607, PMID 14702039, PMID 17974005